Carbon fixation pathways in prokaryotes - Enterobacter sp. JJBC
KEGG pathway entj00720
Organism: Enterobacter sp. JJBC (Prokaryotes > Bacteria > Enterobacteria > Enterobacter)
The steps and any description are KEGG's general ones. This genome's genes are matched to them by orthology.
Only part of this genome's gene assignments is listed here.
Class: Metabolism > Energy metabolism

Carbon fixation is an important pathway for autotrophs living in various environments. Plants and cyanobacteria fix CO2 as organic compounds using solar energy mainly by the reductive pentose phosphate cycle (also called Calvin cycle, Calvin-Benson cycle, or Calvin-Benson-Bassham cycle). There are, at least, five additional carbon fixation pathways known to exist in autotrophic bacteria and archaea, which differ in reducing compounds, energy source, and oxygen sensitivity of enzymes. (i) The reductive citric acid cycle (Arnon-Buchanan cycle) is found in microaerophiles and anaerobes, such as green sulfur bacteria. In one complete turn of this cycle, four molecules of CO2 are fixed by the enzymes that are sensitive to oxygen, resulting in the production of one molecule of oxaloacetate, which is itself an intermediate of the cycle. (ii) The reductive acetyl-CoA pathway (Wood-Ljungdahl pathway) is found in strictly anaerobic bacteria and archaea (Proteobacteria, Planctomycetes, Spirochaetes, and Euryarchaeota), some of which are methane-forming. A bifunctional enzyme, carbon monoxide dehydrogenase/acetyl-CoA synthase, catalyzes the reactions from CO2 to CO and from CO2 to a methyl group, and then to generate acetyl-CoA. (iii) The 3-hydroxypropionate bicycle is found in some green non-sulphur bacteria of the family Chloroflexaceae. In one complete turn of this bicycle, three molecules of bicarbonate are converted into one molecule of pyruvate. In addition, this bicycle provides the secondary benefit of useful intermediates for biosynthesis: acetyl-CoA, glyoxylate, and succinyl-CoA. (iv) The hydroxypropionate-hydroxybutyrate cycle is found in aerobic Crenarchaeota, Acidianus, Metallosphaera, and Sulfolobales. Some of the intermediates and the carboxylation reactions are the same as in the 3-hydroxypropionate bicycle. One complete turn of this cycle generates two molecules of acetyl-CoA, one of which is reutilized in the the cycle and the other is removed for cell material biosynthesis. (v) The dicarboxylate-hydroxybutyrate cycle was named after its intermediates: succinate (a kind of dicarboxylate) and hydroxybutyrate. This cycle has been found only in Ignicoccus hospitals, a strictly anaerobic hyperthermophilic archaea. Recent genome study suggests that this cycle may exist in Desulfurococcales (to which Ignicoccus belongs) and Thermoproteales (a taxon close to the origin of archaea). The first half of the cycle, from acetyl-CoA to succinate-CoA, corresponds to the reductive citric acid cycle and the latter half of the cycle, from succinate-CoA to two molecules of acetyl-CoA, corresponds to the hydroxypropionate-hydroxybutyrate cycle.

## Phosphate acetyltransferase-acetate kinase pathway, acetyl-CoA => acetate (module M00579, complete in this genome)
(1) Acetyl-CoA <=> Acetyl phosphate. Acetyl-CoA + Orthophosphate <=> CoA + Acetyl phosphate (R00230, EC 2.3.1.8). Catalysed by phosphate acetyltransferase: pta (RY075_15960).
(2) Acetyl phosphate <=> Acetate. ATP + Acetate <=> ADP + Acetyl phosphate (R00315, EC 2.7.2.1). Catalysed by acetate kinase: ackA (RY075_15955).

## Reductive citrate cycle (Arnon-Buchanan cycle) (module M00173, partly present)
(1) Acetyl-CoA => Pyruvate. 2 Reduced ferredoxin + Acetyl-CoA + CO2 + 2 H+ <=> 2 Oxidized ferredoxin + Pyruvate + CoA (R01196, EC 1.2.7.1). Catalysed by pyruvate-ferredoxin/flavodoxin oxidoreductase: nifJ (RY075_12205). Alternatively: Pyruvate + CoA + Oxidized flavodoxin <=> Acetyl-CoA + CO2 + Reduced flavodoxin (R10866, EC 1.2.8.1). Catalysed by pyruvate-ferredoxin/flavodoxin oxidoreductase: nifJ.
(2) Pyruvate => Phosphoenolpyruvate. Reaction R00199 or R00206.
(3) Phosphoenolpyruvate => Oxaloacetate. Orthophosphate + Oxaloacetate <=> H2O + Phosphoenolpyruvate + CO2 (R00345, EC 4.1.1.31). Catalysed by phosphoenolpyruvate carboxylase: ppc (RY075_22525).
(4) Oxaloacetate => (S)-Malate. (S)-Malate + NAD+ <=> Oxaloacetate + NADH + H+ (R00342, EC 1.1.1.37). Catalysed by malate dehydrogenase: mdh (RY075_20775).
(5) (S)-Malate <=> Fumarate. (S)-Malate <=> Fumarate + H2O (R01082, EC 4.2.1.2). Catalysed by fumarate hydratase D: fumD (RY075_09810); fumarate hydratase, class I: fumA (RY075_10245), fumA (RY075_14685); fumarate hydratase, class II: fumC (RY075_10250).
(6) Fumarate <=> Succinate. Quinone + Succinate <=> Hydroquinone + Fumarate (R02164, EC 1.3.5.1). Catalysed by succinate dehydrogenase flavoprotein subunit: sdhA (RY075_06860); succinate dehydrogenase iron-sulfur subunit: sdhB (RY075_06865); succinate dehydrogenase membrane anchor subunit: sdhD (RY075_06855); succinate dehydrogenase flavoprotein subunit: frdA (RY075_02625); succinate dehydrogenase subunit C: frdC (RY075_02615); succinate dehydrogenase subunit D: frdD (RY075_02610).
(7) Succinate => Succinyl-CoA. ATP + Succinate + CoA <=> ADP + Orthophosphate + Succinyl-CoA (R00405, EC 6.2.1.5). Catalysed by succinyl-CoA synthetase alpha subunit: sucD (RY075_06885); succinyl-CoA synthetase beta subunit: sucC (RY075_06880).
(8) Succinyl-CoA => 2-Oxoglutarate. Reaction R01197.
(9) 2-Oxoglutarate => Isocitrate. Isocitrate + NADP+ <=> 2-Oxoglutarate + CO2 + NADPH + H+ (R00267, EC 1.1.1.42). Catalysed by isocitrate dehydrogenase: icd (RY075_08895).
(10) Isocitrate => cis-Aconitate. Isocitrate <=> cis-Aconitate + H2O (R01900, EC 4.2.1.3). Catalysed by aconitate hydratase 2 / 2-methylisocitrate dehydratase: acnB (RY075_04410).
(11) cis-Aconitate => Citrate. Citrate <=> cis-Aconitate + H2O (R01325, EC 4.2.1.3). Catalysed by aconitate hydratase 2 / 2-methylisocitrate dehydratase: acnB.
(12) Citrate => (3S)-Citryl-CoA. Reaction R01322.
(13) (3S)-Citryl-CoA => Oxaloacetate + Acetyl-CoA. Reaction R00354.

## Further reactions
  Acetyl-CoA => Malonyl-CoA. ATP + Acetyl-CoA + HCO3- <=> ADP + Orthophosphate + Malonyl-CoA (R00742, EC 6.4.1.2). Catalysed by acetyl-CoA carboxylase, biotin carboxylase subunit: accC (RY075_20885); acetyl-CoA carboxylase carboxyl transferase subunit beta: accD (RY075_16080); acetyl-CoA carboxylase biotin carboxyl carrier protein: accB (RY075_20880).
  CO2 => Formate. CO2 + Hydrogen <=> Formate (R12754, EC 1.17.98.5). Catalysed by formate dehydrogenase (hydrogenase) / hydrogen-dependent carbon dioxide reductase: fdhF (RY075_01750), fdhF (RY075_09700).
  10-Formyltetrahydrofolate => 5,10-Methenyltetrahydrofolate. 5,10-Methenyltetrahydrofolate + H2O <=> 10-Formyltetrahydrofolate + H+ (R01655, EC 3.5.4.9). Catalysed by methylenetetrahydrofolate dehydrogenase (NADP+) / methenyltetrahydrofolate cyclohydrolase: folD (RY075_05895).
  5,10-Methenyltetrahydrofolate => 5,10-Methylenetetrahydrofolate. 5,10-Methylenetetrahydrofolate + NADP+ <=> 5,10-Methenyltetrahydrofolate + NADPH (R01220, EC 1.5.1.5). Catalysed by methylenetetrahydrofolate dehydrogenase (NADP+) / methenyltetrahydrofolate cyclohydrolase: folD.
  5,10-Methylenetetrahydrofolate => 5-Methyltetrahydrofolate. 5-Methyltetrahydrofolate + NAD+ <=> 5,10-Methylenetetrahydrofolate + NADH + H+ (R07168, EC 1.5.1.54). Catalysed by methylenetetrahydrofolate reductase (NADH): metF (RY075_22580).
  Acetate => Acetyl-CoA. ATP + Acetate + CoA <=> AMP + Diphosphate + Acetyl-CoA (R00235, EC 6.2.1.1). Catalysed by acetyl-CoA synthetase: acs (RY075_01730).

## Modules complete in this genome
  Phosphate acetyltransferase-acetate kinase pathway, acetyl-CoA => acetate (M00579)
